One subsystem of Salmonella_typhimurium_LT2_SEED_model (yw595/SEED), a genome-scale metabolic model of Salmonella enterica subsp. enterica serovar Typhimurium str. LT2: 14 reactions and 28 genes.
The model file names no subsystems; reactions are grouped by the subsystem or pathway that their identifiers have in BiGG, VMH, KEGG or MetaCyc, so a group may be only a fragment of its pathway.

1. Oxaloacetate carboxy-lyase, EC 4.1.1.3
   Oxaloacetate + H+ => CO2 + Pyruvate  (cytosol)
   Genes: (peg.55 and peg.56 and peg.57) or (peg.3237 and peg.3238 and peg.3239) or (peg.734 and peg.735)

2. Acetyl-CoA:formate C-acetyltransferase, EC 2.3.1.54
   Acetyl-CoA + Formate <=> CoA + Pyruvate  (cytosol)
   Genes: (peg.807 and peg.808) or (peg.935 and peg.938) or (peg.3967 and peg.3968) or (peg.3131)

3. (S)-Lactate:ferricytochrome-c 2-oxidoreductase, EC 1.1.2.3
   2 Cytochrome c3+ + L-Lactate <=> Pyruvate + 2 H+ + 2 Cytochrome c2+  (cytosol)
   Genes: peg.3570

4. (R)-Lactate:NAD+ oxidoreductase, EC 1.1.1.28
   NAD + D-Lactate <=> NADH + Pyruvate + H+  (cytosol)
   Genes: (peg.1594) or (peg.2093)

5. (R)-Lactate:ferricytochrome-c 2-oxidoreductase, EC 1.1.2.4
   2 Cytochrome c3+ + D-Lactate <=> Pyruvate + 2 H+ + 2 Cytochrome c2+  (cytosol)
   Genes: (peg.1594) or (peg.2093)

6. ATP:pyruvate,water phosphotransferase, EC 2.7.9.2
   H2O + ATP + Pyruvate => Phosphate + AMP + Phosphoenolpyruvate + H+  (cytosol)
   Genes: peg.1306

7. Orthophosphate:oxaloacetate carboxyl-lyase (phosphorylating), EC 4.1.1.31
   Phosphate + Oxaloacetate + 2 H+ <=> H2O + CO2 + Phosphoenolpyruvate  (cytosol)
   Genes: peg.3972

8. (R)-S-Lactoylglutathione methylglyoxal-lyase (isomerizing), EC 4.4.1.5
   (R)-S-Lactoylglutathione <=> GSH + 2-Oxopropanal  (cytosol)
   Genes: peg.1389

9. (S)-lactaldehyde:NAD+ oxidoreductase, EC 1.2.1.22
   H2O + NAD + L-Lactaldehyde <=> NADH + 2 H+ + L-Lactate  (cytosol)
   Genes: (peg.3556) or (peg.3898)

10. L-Malate glyoxylate-lyase (CoA-acetylating), EC 4.1.3.2
   H2O + Acetyl-CoA + Glyoxalate => CoA + H+ + L-Malate  (cytosol)
   Genes: peg.4021

11. (S)-Malate:NADP+ oxidoreductase(oxaloacetate-decarboxylating), EC 1.1.1.39
   NAD + L-Malate => NADH + CO2 + Pyruvate  (cytosol)
   Genes: peg.1515

12. (S)-Malate:NADP+ oxidoreductase(oxaloacetate-decarboxylating), EC 1.1.1.39
   NADP + L-Malate => NADPH + CO2 + Pyruvate  (cytosol)
   Genes: peg.2388

13. S-(2-Hydroxyacyl)glutathione hydrolase, EC 3.1.2.6
   H2O + (R)-S-Lactoylglutathione => GSH + H+ + D-Lactate  (cytosol)
   Genes: peg.252

14. Acetyl phosphate phosphohydrolase, EC 3.6.1.7
   H2O + Acetylphosphate => Phosphate + Acetate + 2 H+  (cytosol)
   Genes: peg.1050

Subsystem: Pyruvate metabolism